AGORA2 Staphylococcus aureus subsp aureus 21262: Pentose phosphate pathway
Organism: Staphylococcus aureus subsp aureus 21262
21 reactions and 19 genes.

reaction | equation | compartment | EC | gene rule | PMID
DRBK: Deoxyribokinase | ATP + 2-deoxy-D-ribose → 2-deoxy-D-ribose 5-phosphate(2-) + ADP + H+ | cytosol | 2.7.1.15 | SA21262_RS12565 | -
DRPAr: 2-Deoxy-D-ribose-5-phosphate acetaldehyde-lyase | 2-deoxy-D-ribose 5-phosphate(2-) ⇌ Acetaldehyde + Glyceraldehyde 3-phosphate | cytosol | 4.1.2.4 | SA21262_RS08125 or SA21262_RS04420 | -
TALA: Transaldolase | Glyceraldehyde 3-phosphate + Sedoheptulose 7-phosphate ⇌ D-Erythrose 4-phosphate + D-Fructose 6-phosphate | cytosol | 2.2.1.2 | 904745.3.2433_41.peg | -
FBA3: Sedoheptulose 1,7-bisphosphate D-glyceraldehyde-3-phosphate-lyase | Sedoheptulose 1,7-bisphosphate ⇌ Dihydroxyacetone phosphate + D-Erythrose 4-phosphate | cytosol | 4.1.2.13 | SA21262_RS08060 or SA21262_RS13350 | -
TKT2: Transketolase | D-Erythrose 4-phosphate + D-xylulose 5-phosphate(2-) ⇌ D-Fructose 6-phosphate + Glyceraldehyde 3-phosphate | cytosol | 2.2.1.1 | 904745.3.1992_42.peg | -
TKT1: Transketolase | alpha-D-Ribose 5-phosphate + D-xylulose 5-phosphate(2-) ⇌ Glyceraldehyde 3-phosphate + Sedoheptulose 7-phosphate | cytosol | 2.2.1.1 | 904745.3.1992_42.peg | -
PFK_3: ATPSedoheptulose 7-phosphate 1-phosphotransferase | ATP + Sedoheptulose 7-phosphate → ADP + H+ + Sedoheptulose 1,7-bisphosphate | cytosol | 2.7.1.11 | SA21262_RS11220 | -
r0570: 2-Deoxy-D-Ribose 1-Phosphate 1, 5-Phosphomutase Ec:5.4.2.7 | 2-Deoxy-D-ribose 1-phosphate ⇌ 2-deoxy-D-ribose 5-phosphate(2-) | cytosol | 5.4.2.7 | SA21262_RS04415 | -
G6PBDH: beta-D-Glucose-6-phosphateNADP+ 1-oxoreductase | beta-D-glucose 6-phosphate + NADP+ ⇌ 6-phospho-D-glucono-1,5-lactone + H+ + NADPH | cytosol | 1.1.1.49 | 904745.3.1176_46.peg | -
PGL: 6-Phosphogluconolactonase | 6-phospho-D-glucono-1,5-lactone + H2O → 6-Phospho-D-gluconate + H+ | cytosol | 3.1.1.31 | 904745.3.2329_32.peg | -
GND: Phosphogluconate Dehydrogenase | 6-Phospho-D-gluconate + NADP+ → CO2 + NADPH + D-ribulose 5-phosphate(2-) | cytosol | 1.1.1.351, 1.1.1.44 | 904745.3.1181_18.peg | -
RPE: Ribulose 5-Phosphate 3-Epimerase | D-ribulose 5-phosphate(2-) ⇌ D-xylulose 5-phosphate(2-) | cytosol | 5.1.3.1 | SA21262_RS04880 | -
RPI: Ribose-5-Phosphate Isomerase | alpha-D-Ribose 5-phosphate ⇌ D-ribulose 5-phosphate(2-) | cytosol | 5.3.1.6 | SA21262_RS09345 | -
G6PDH2: glucose 6-phosphate dehydrogenase | D-Glucose 6-phosphate + NADP+ → 6-phospho-D-glucono-1,5-lactone + H+ + NADPH | cytosol | - | 904745.3.1176_46.peg | -
GNK: gluconokinase | ATP + D-gluconate → 6-Phospho-D-gluconate + ADP + H+ | cytosol | 2.7.1.12 | SA21262_RS11590 | -
PPM: Phosphopentomutase | alpha-D-Ribose 1-phosphate ⇌ alpha-D-Ribose 5-phosphate | cytosol | 5.4.2.-, 5.4.2.2, 5.4.2.7 | SA21262_RS04415 | -
PRPPS: Phosphoribosylpyrophosphate Synthetase | ATP + alpha-D-Ribose 5-phosphate ⇌ AMP + H+ + 5-Phospho-alpha-D-ribose 1-diphosphate | cytosol | 2.7.6.1 | SA21262_RS05315 | -
RBK: Ribokinase | ATP + D-ribose → ADP + H+ + alpha-D-Ribose 5-phosphate | cytosol | 2.7.1.15 | SA21262_RS12565 | -
RBK_D: D-Ribulokinase | ATP + D-ribulose → ADP + H+ + D-ribulose 5-phosphate(2-) | cytosol | 2.7.1.47 | SA21262_RS05830 | -
RBK_L1: L-ribulokinase (L-ribulose) | ATP + L-Ribulose → ADP + H+ + L-Ribulose 5-phosphate | cytosol | 2.7.1.16 | SA21262_RS05830 | -
XYLTD_Dr: Xylitol Dehydrogenase (D-Xyulose-Forming) | NAD+ + xylitol ⇌ H+ + NADH + D-xylulose | cytosol | 1.1.1.9 | SA21262_RS05970 or SA21262_RS05990 | -

Genes: SA21262_RS12565, SA21262_RS08125, SA21262_RS04420, SA21262_RS08060, SA21262_RS13350, 904745.3.1176_46.peg, 904745.3.1181_18.peg, SA21262_RS11590, SA21262_RS11220, 904745.3.2329_32.peg, SA21262_RS04415, SA21262_RS05315, SA21262_RS05830, SA21262_RS04880, SA21262_RS09345, 904745.3.2433_41.peg, 904745.3.1992_42.peg, SA21262_RS05970, SA21262_RS05990